Pathway: Metabolic pathways - Xanthomonas campestris pv. campestris 8004 (part 5 of 8)
KEGG pathway xcb01100
Organism: Xanthomonas campestris pv. campestris 8004 (Prokaryotes > Bacteria > other Gammaproteobacteria > Xanthomonas)
Projected from a reference pathway through KEGG orthologs, so not all of it need apply to this organism.

## Purine degradation, xanthine => urea (module M00546, partly present)
4. 5-Hydroxy-2-oxo-4-ureido-2,5-dihydro-1H-imidazole-5-carboxylate <=> (S)-Allantoin. 5-Hydroxy-2-oxo-4-ureido-2,5-dihydro-1H-imidazole-5-carboxylate <=> (S)-Allantoin + CO2 (R06604, EC 4.1.1.97). Catalysed by 2-oxo-4-hydroxy-4-carboxy-5-ureidoimidazoline decarboxylase: XC_0290.
5. (S)-Allantoin <=> Allantoate. (S)-Allantoin + H2O <=> Allantoate (R02425, EC 3.5.2.5). Catalysed by allantoinase: XC_0292.
6. Allantoate <=> Urea. Reaction R02422. No gene is listed for this step.

## Trehalose biosynthesis, D-glucose-1P => trehalose (module M00565, partly present)
1. D-Glucose 1-phosphate <=> ADP-glucose. Reaction R00948. No gene is listed for this step.
2. ADP-glucose <=> Amylose. ADP-glucose + Amylose <=> ADP + Amylose (R02421, EC 2.4.1.21). Catalysed by starch synthase: XC_0421.
3. Amylose <=> Starch (R02110, EC 2.4.1.18). Catalysed by 1,4-alpha-glucan branching enzyme: XC_0143, XC_0422.
4. Starch <=> Maltodextrin. Starch + n H2O <=> (n+1) Maltodextrin (R11261, EC 3.2.1.68). Catalysed by isoamylase: XC_0427, XC_1047.
5. Maltodextrin <=> 1-alpha-D-[(1->4)-alpha-D-Glucosyl](n-1)-alpha-D-glucopyranoside (R01824, EC 5.4.99.15). Catalysed by (1->4)-alpha-D-glucan 1-alpha-D-glucosylmutase: XC_0425.
6. 1-alpha-D-[(1->4)-alpha-D-Glucosyl](n-1)-alpha-D-glucopyranoside <=> alpha,alpha-Trehalose. 1-alpha-D-[(1->4)-alpha-D-Glucosyl](n-1)-alpha-D-glucopyranoside + H2O <=> alpha,alpha-Trehalose + Maltodextrin (R11256, EC 3.2.1.141). Catalysed by maltooligosyltrehalose trehalohydrolase: XC_0423.

## C1-unit interconversion, prokaryotes (module M00140, partly present)
1. Tetrahydrofolate <=> 5,10-Methylenetetrahydrofolate. 5,10-Methylenetetrahydrofolate + Glycine + H2O <=> Tetrahydrofolate + L-Serine (R00945, EC 2.1.2.1). Catalysed by glycine hydroxymethyltransferase: XC_3544.
2. 5,10-Methylenetetrahydrofolate <=> 5,10-Methenyltetrahydrofolate. 5,10-Methylenetetrahydrofolate + NADP+ <=> 5,10-Methenyltetrahydrofolate + NADPH (R01220, EC 1.5.1.5). Catalysed by methylenetetrahydrofolate dehydrogenase (NADP+) / methenyltetrahydrofolate cyclohydrolase: XC_1933.
3. 5,10-Methenyltetrahydrofolate <=> 10-Formyltetrahydrofolate. 5,10-Methenyltetrahydrofolate + H2O <=> 10-Formyltetrahydrofolate + H+ (R01655, EC 3.5.4.9). Catalysed by methylenetetrahydrofolate dehydrogenase (NADP+) / methenyltetrahydrofolate cyclohydrolase: XC_1933.
4. 10-Formyltetrahydrofolate <=> Tetrahydrofolate. Reaction R00943. No gene is listed for this step.

## Isoleucine biosynthesis, pyruvate => 2-oxobutanoate (module M00535, partly present)
1. Pyruvate <=> (R)-2-Methylmalate. Reaction R07399. No gene is listed for this step.
2. (R)-2-Methylmalate <=> 2-Methylmaleate. (R)-2-Methylmalate <=> 2-Methylmaleate + H2O (R03896, EC 4.2.1.35). Catalysed by 3-isopropylmalate/(R)-2-methylmalate dehydratase large subunit: XC_0833; 3-isopropylmalate/(R)-2-methylmalate dehydratase small subunit: XC_0834.
3. 2-Methylmaleate <=> D-erythro-3-Methylmalate. 2-Methylmaleate + H2O <=> D-erythro-3-Methylmalate (R03898, EC 4.2.1.35). Catalysed by 3-isopropylmalate/(R)-2-methylmalate dehydratase large subunit: XC_0833; 3-isopropylmalate/(R)-2-methylmalate dehydratase small subunit: XC_0834.
4. D-erythro-3-Methylmalate <=> 2-Oxobutanoate. 2-Oxobutanoate + CO2 + NADH + H+ <=> D-erythro-3-Methylmalate + NAD+ (R00994, EC 1.1.1.85). Catalysed by 3-isopropylmalate dehydrogenase: XC_0836.

## Guanine ribonucleotide degradation, GMP => Urate (module M00959, partly present)
1. GMP <=> Guanosine. GMP + H2O <=> Guanosine + Orthophosphate (R01227, EC 3.1.3.5). Catalysed by 5'-nucleotidase: XC_2687; 5'/3'-nucleotidase: XC_2525.
2. Guanosine <=> Guanine. Guanosine + Orthophosphate <=> Guanine + alpha-D-Ribose 1-phosphate (R02147, EC 2.4.2.1). Catalysed by purine-nucleoside/S-methyl-5'-thioadenosine phosphorylase / adenosine deaminase: XC_1071.
3. Guanine <=> Xanthine. Reaction R01676. No gene is listed for this step.
4. Xanthine <=> Urate. Reaction R02103 (XC_1387, XC_3158, XC_3780, XC_1386, XC_3157, XC_1385, XC_3156), as in step 7 of module M00958.

## Thiamine salvage pathway, HMP/HET => TMP (module M00899, partly present)
1. 5-(2-Hydroxyethyl)-4-methylthiazole <=> 4-Methyl-5-(2-phosphooxyethyl)thiazole. Reaction R04448. No gene is listed for this step.
2. New starting compound: 4-Amino-5-hydroxymethyl-2-methylpyrimidine <=> 4-Amino-2-methyl-5-(phosphooxymethyl)pyrimidine. ATP + 4-Amino-5-hydroxymethyl-2-methylpyrimidine <=> ADP + 4-Amino-2-methyl-5-(phosphooxymethyl)pyrimidine (R03471, EC 2.7.1.49). Catalysed by hydroxymethylpyrimidine/phosphomethylpyrimidine kinase: XC_2499.
3. 4-Amino-2-methyl-5-(phosphooxymethyl)pyrimidine <=> 4-Amino-5-hydroxymethyl-2-methylpyrimidine diphosphate. Reaction R04509 (XC_2499), as in step 7 of module M00127.
4. 4-Amino-5-hydroxymethyl-2-methylpyrimidine diphosphate + 4-Methyl-5-(2-phosphooxyethyl)thiazole <=> Thiamin monophosphate. 4-Amino-5-hydroxymethyl-2-methylpyrimidine diphosphate + 4-Methyl-5-(2-phosphooxyethyl)thiazole <=> Diphosphate + Thiamin monophosphate (R03223, EC 2.5.1.3). Catalysed by thiamine-phosphate pyrophosphorylase: XC_0895.

## Serine biosynthesis, glycerate-3P => serine (module M00020, partly present)
1. 3-Phospho-D-glycerate <=> 3-Phosphonooxypyruvate. 3-Phospho-D-glycerate + NAD+ <=> 3-Phosphonooxypyruvate + NADH + H+ (R01513, EC 1.1.1.95). Catalysed by D-3-phosphoglycerate dehydrogenase / 2-oxoglutarate reductase: XC_0020, XC_2364.
2. 3-Phosphonooxypyruvate <=> O-Phospho-L-serine. O-Phospho-L-serine + 2-Oxoglutarate <=> 3-Phosphonooxypyruvate + L-Glutamate (R04173, EC 2.6.1.52). Catalysed by phosphoserine aminotransferase: XC_2645.
3. O-Phospho-L-serine <=> L-Serine. Reaction R00582. No gene is listed for this step.

## C10-C20 isoprenoid biosynthesis, bacteria (module M00364, partly present)
1. Dimethylallyl diphosphate + Isopentenyl diphosphate <=> Geranyl diphosphate. Dimethylallyl diphosphate + Isopentenyl diphosphate <=> Diphosphate + Geranyl diphosphate (R01658, EC 2.5.1.1). Catalysed by farnesyl diphosphate synthase: geranyltranstransferase (XC_1516).
2. Geranyl diphosphate + Isopentenyl diphosphate <=> trans,trans-Farnesyl diphosphate. Geranyl diphosphate + Isopentenyl diphosphate <=> Diphosphate + trans,trans-Farnesyl diphosphate (R02003, EC 2.5.1.10). Catalysed by farnesyl diphosphate synthase: geranyltranstransferase.
3. trans,trans-Farnesyl diphosphate + Isopentenyl diphosphate <=> Geranylgeranyl diphosphate. Reaction R02061. No gene is listed for this step.

## GABA biosynthesis, eukaryotes, putrescine => GABA (module M00135, partly present)
1. Putrescine <=> N-Acetylputrescine. Reaction R01156. No gene is listed for this step.
2. N-Acetylputrescine <=> N4-Acetylaminobutanal. N-Acetylputrescine + H2O + Oxygen <=> N4-Acetylaminobutanal + Ammonia + Hydrogen peroxide (R04025, EC 1.4.3.4). Catalysed by monoamine oxidase: XC_0886.
3. N4-Acetylaminobutanal <=> 4-Acetamidobutanoate. N4-Acetylaminobutanal + NAD+ + H2O <=> 4-Acetamidobutanoate + NADH + H+ (R05050, EC 1.2.1.3). Catalysed by aldehyde dehydrogenase (NAD+): XC_3421.
4. 4-Acetamidobutanoate <=> 4-Aminobutanoate. Reaction R01987. No gene is listed for this step.

## Pectin degradation (module M00081, partly present)
1. Pectin <=> Pectate. Pectin + n H2O <=> n Methanol + Pectate (R02362, EC 3.1.1.11). Catalysed by pectinesterase: XC_0125, XC_1850.
2. Pectate <=> Digalacturonate. Pectate + H2O <=> Digalacturonate + Pectate (R02360, EC 3.2.1.15). Catalysed by polygalacturonase: XC_0705, XC_1849.
3. Digalacturonate <=> D-Galacturonate. Reaction R07413. No gene is listed for this step.

## UDP-GalNAcA biosynthesis, UDP-GlcNAc => UDP-GalNAcA (module M01036, partly present)
1. UDP-N-acetyl-alpha-D-glucosamine <=> UDP-N-acetyl-2-amino-2-deoxy-D-glucuronate. UDP-N-acetyl-alpha-D-glucosamine + 2 NAD+ + H2O <=> UDP-N-acetyl-2-amino-2-deoxy-D-glucuronate + 2 NADH + 2 H+ (R00421, EC 1.1.1.136). Catalysed by UDP-N-acetyl-D-glucosamine/UDP-N-acetyl-D-galactosamine dehydrogenase: XC_2091.
2. UDP-N-acetyl-2-amino-2-deoxy-D-glucuronate <=> UDP-N-acetyl-D-galactosaminuronic acid. Reaction R08706. No gene is listed for this step.
3. From the substrate of step 1: UDP-N-acetyl-alpha-D-glucosamine <=> UDP-N-acetyl-D-galactosamine. Reaction R00418. No gene is listed for this step.
4. UDP-N-acetyl-D-galactosamine <=> UDP-N-acetyl-D-galactosaminuronic acid. UDP-N-acetyl-D-galactosamine + 2 NAD+ + H2O <=> UDP-N-acetyl-D-galactosaminuronic acid + 2 NADH + 2 H+ (R06894, EC 1.1.1.-). Catalysed by UDP-N-acetyl-D-glucosamine/UDP-N-acetyl-D-galactosamine dehydrogenase: XC_2091.

## Further reactions
* 3-Oxopropanoate <=> 3-Hydroxypropanoate. 3-Hydroxypropanoate + NADP+ <=> 3-Oxopropanoate + NADPH + H+ (R09289, EC 1.1.1.-). Catalysed by 3-hydroxypropanoate dehydrogenase: XC_0568.
* 3-Hydroxypropionyl-CoA <=> Propenoyl-CoA. 3-Hydroxypropionyl-CoA <=> Propenoyl-CoA + H2O (R03045, EC 4.2.1.17). Catalysed by 3-hydroxyacyl-CoA dehydrogenase / enoyl-CoA hydratase / 3-hydroxybutyryl-CoA epimerase: XC_2975.
* 2-Hydroxy-2,4-pentadienoate <=> 4-Hydroxy-2-oxopentanoate. 2-Hydroxy-2,4-pentadienoate + H2O <=> 4-Hydroxy-2-oxopentanoate (R02601, EC 4.2.1.80). Catalysed by 2-keto-4-pentenoate hydratase: XC_0154.
* 3-Oxo-OPC8-CoA <=> OPC6-CoA. OPC6-CoA + Acetyl-CoA <=> CoA + 3-Oxo-OPC8-CoA (R07891, EC 2.3.1.16). Catalysed by acetyl-CoA acyltransferase: XC_2206.
* 3-Oxo-OPC6-CoA <=> OPC4-CoA. OPC4-CoA + Acetyl-CoA <=> CoA + 3-Oxo-OPC6-CoA (R07895, EC 2.3.1.16). Catalysed by acetyl-CoA acyltransferase: XC_2206.
* 3-Oxo-OPC4-CoA <=> (+)-7-Isojasmonic acid CoA. (+)-7-Isojasmonic acid CoA + Acetyl-CoA <=> CoA + 3-Oxo-OPC4-CoA (R07899, EC 2.3.1.16). Catalysed by acetyl-CoA acyltransferase: XC_2206.
* Acetoacetyl-CoA <=> (R)-3-Hydroxybutanoyl-CoA. (R)-3-Hydroxybutanoyl-CoA + NADP+ <=> Acetoacetyl-CoA + NADPH + H+ (R01977, EC 1.1.1.36). Catalysed by acetoacetyl-CoA reductase: XC_0809, XC_1821.
* 2-Oxoglutarate <=> L-Glutamate. L-Glutamate + NADP+ + H2O <=> 2-Oxoglutarate + Ammonia + NADPH + H+ (R00248, EC 1.4.1.13). Catalysed by glutamate synthase (NADPH) large chain: XC_0032; glutamate synthase (NADPH) small chain: XC_0031.
* Cobyrinate <=> Cob(II)yrinate a,c diamide. Cobyrinate + 2 L-Glutamine + 2 ATP + 2 H2O <=> Cob(II)yrinate a,c diamide + 2 L-Glutamate + 2 ADP + 2 Orthophosphate (R05815, EC 6.3.5.11). Catalysed by cobyrinic acid a,c-diamide synthase: XC_1095.
* 5-Oxopentanoate <=> Glutarate. 5-Oxopentanoate + NAD+ + H2O <=> Glutarate + NADH + H+ (R02401, EC 1.2.1.20). Catalysed by succinate-semialdehyde dehydrogenase / glutarate-semialdehyde dehydrogenase: XC_1780.
* Glutaryl-CoA <=> Crotonoyl-CoA. Glutaryl-CoA + Electron-transferring flavoprotein <=> Crotonoyl-CoA + Reduced electron-transferring flavoprotein + CO2 (R02488, EC 1.3.8.6). Catalysed by glutaryl-CoA dehydrogenase: XC_2809.
* 1,4-Dihydroxy-2-naphthoyl-CoA <=> 1,4-Dihydroxy-2-naphthoate. 1,4-Dihydroxy-2-naphthoyl-CoA + H2O <=> 1,4-Dihydroxy-2-naphthoate + CoA (R07262, EC 3.1.2.28). Catalysed by 1,4-dihydroxy-2-naphthoyl-CoA hydrolase: XC_0187.
* L-Lysine <=> D-Lysine (R00460, EC 5.1.1.10). Catalysed by amino-acid racemase: XC_2451.
* L-2-Aminoadipate 6-semialdehyde <=> L-2-Aminoadipate (R13037). Catalysed by L-aminoadipate-semialdehyde dehydrogenase: XC_2445.
* L-2-Aminoadipate <=> 2-Oxoadipate. L-2-Aminoadipate + 2-Oxoglutarate <=> 2-Oxoadipate + L-Glutamate (R01939, EC 2.6.1.39). Catalysed by 2-aminoadipate transaminase: XC_2351.
* 2-Oxoadipate <=> (R)-2-Hydroxyglutarate. 2-Oxoadipate + Oxygen <=> (R)-2-Hydroxyglutarate + CO2 (R13011, EC 1.13.11.93). Catalysed by 2-oxoadipate dioxygenase/decarboxylase: XC_3865.
* Hydrogenobyrinate <=> Hydrogenobyrinate a,c diamide. Hydrogenobyrinate + 2 L-Glutamine + 2 ATP + 2 H2O <=> Hydrogenobyrinate a,c diamide + 2 Orthophosphate + 2 L-Glutamate + 2 ADP (R05224, EC 6.3.5.9). Catalysed by cobyrinic acid a,c-diamide synthase: XC_1095.
* Hydroxypyruvate <=> D-Glycerate. D-Glycerate + NAD+ <=> Hydroxypyruvate + NADH + H+ (R01388, EC 1.1.1.81). Catalysed by glyoxylate/hydroxypyruvate/2-ketogluconate reductase: XC_1568.
* D-Glycerate <=> 2-Phospho-D-glycerate. D-Glycerate + ATP <=> 2-Phospho-D-glycerate + ADP (R08572, EC 2.7.1.165). Catalysed by glycerate 2-kinase: XC_4315.
* 2-Phosphoglycolate <=> Glycolate. 2-Phosphoglycolate + H2O <=> Glycolate + Orthophosphate (R01334, EC 3.1.3.18). Catalysed by phosphoglycolate phosphatase: XC_0581, XC_0977, XC_3649.
* Glyoxylate + L-Glutamate <=> 2-Oxoglutarate + Glycine. Glycine + 2-Oxoglutarate <=> Glyoxylate + L-Glutamate (R00372, EC 2.6.1.-). Catalysed by 2-aminoadipate transaminase: XC_2351.
* Glyoxylate <=> Glycine. L-Alanine + Glyoxylate <=> Pyruvate + Glycine (R00369, EC 2.6.1.-). Catalysed by 2-aminoadipate transaminase: XC_2351.
* Hydroxypyruvate <=> D-Glycerate. D-Glycerate + NADP+ <=> Hydroxypyruvate + NADPH + H+ (R01392, EC 1.1.1.79, 1.1.1.81). Catalysed by glyoxylate/hydroxypyruvate/2-ketogluconate reductase: XC_1568.
* Demethylmenaquinol <=> Menaquinol. Demethylmenaquinol + S-Adenosyl-L-methionine <=> Menaquinol + S-Adenosyl-L-homocysteine (R09736, EC 2.1.1.163). Catalysed by demethylmenaquinone methyltransferase / 2-methoxy-6-polyprenyl-1,4-benzoquinol methylase: XC_0673.
* D-Xylulose <=> D-Xylulose 5-phosphate. ATP + D-Xylulose <=> ADP + D-Xylulose 5-phosphate (R01639, EC 2.7.1.17). Catalysed by xylulokinase: XC_2478.
* trans-Cinnamate <=> cis-3-(3-Carboxyethenyl)-3,5-cyclohexadiene-1,2-diol. trans-Cinnamate + Oxygen + NADH + H+ <=> cis-3-(3-Carboxyethenyl)-3,5-cyclohexadiene-1,2-diol + NAD+ (R06783, EC 1.14.12.19). Catalysed by 3-phenylpropionate/trans-cinnamate dioxygenase ferredoxin component: XC_1342.
* p-Tolualdehyde <=> Toluate. p-Tolualdehyde + NADP+ + H2O <=> Toluate + NADPH + H+ (R05289, EC 1.2.1.28). Catalysed by benzaldehyde dehydrogenase (NAD): XC_0366.
* 2-Methylbenzaldehyde <=> o-Toluate. 2-Methylbenzaldehyde + NADP+ + H2O <=> o-Toluate + NADPH + H+ (R05663, EC 1.2.1.28). Catalysed by benzaldehyde dehydrogenase (NAD): XC_0366.
* 3-Methylbenzaldehyde <=> m-Methylbenzoate. 3-Methylbenzaldehyde + NADP+ + H2O <=> m-Methylbenzoate + NADPH + H+ (R05664, EC 1.2.1.28). Catalysed by benzaldehyde dehydrogenase (NAD): XC_0366.
* 5-Carboxy-2-pentenoyl-CoA <=> (3S)-3-Hydroxyadipyl-CoA. 5-Carboxy-2-pentenoyl-CoA + H2O <=> (3S)-3-Hydroxyadipyl-CoA (R06942, EC 4.2.1.17). Catalysed by 3-hydroxyacyl-CoA dehydrogenase / enoyl-CoA hydratase / 3-hydroxybutyryl-CoA epimerase: XC_2975.
* (3S)-3-Hydroxyadipyl-CoA <=> 3-Oxoadipyl-CoA. (3S)-3-Hydroxyadipyl-CoA + NAD+ <=> 3-Oxoadipyl-CoA + NADH + H+ (R06941, EC 1.1.1.35). Catalysed by 3-hydroxyacyl-CoA dehydrogenase / enoyl-CoA hydratase / 3-hydroxybutyryl-CoA epimerase: XC_2975.
* 3-Oxoadipyl-CoA <=> Succinyl-CoA. Succinyl-CoA + Acetyl-CoA <=> CoA + 3-Oxoadipyl-CoA (R00829, EC 2.3.1.16). Catalysed by acetyl-CoA acyltransferase: XC_2206.
* 3,4-Dihydroxy-L-phenylalanine <=> 4,5-seco-Dopa. 3,4-Dihydroxy-L-phenylalanine + Oxygen <=> 4,5-seco-Dopa (R08836, EC 1.13.11.-). Catalysed by 4,5-DOPA dioxygenase extradiol: XC_3737.
* Coproporphyrin III <=> Fe-coproporphyrin III. Fe-coproporphyrin III + 2 H+ <=> Coproporphyrin III + Fe2+ (R11329, EC 4.99.1.9). Catalysed by protoporphyrin/coproporphyrin ferrochelatase: XC_4186.
* L-Galactose <=> L-Galactono-1,4-lactone. L-Galactose + NAD+ <=> L-Galactono-1,4-lactone + NADH + H+ (R07675, EC 1.1.1.122). Catalysed by D-threo-aldose 1-dehydrogenase: XC_0150, XC_4155.
* Isopenicillin N <=> Penicillin N (R04147, EC 5.1.1.17). Catalysed by isopenicillin-N epimerase: XC_3030.
* Pyruvate <=> L-Alanine. L-Alanine + 2-Oxoglutarate <=> Pyruvate + L-Glutamate (R00258, EC 2.6.1.2). Catalysed by alanine-synthesizing transaminase: XC_0800.
* Anthraniloyl-CoA <=> 2-Methylquinolin-4-ol. Anthraniloyl-CoA + 2 Malonyl-CoA <=> 2-Methylquinolin-4-ol + 3 CO2 + 3 CoA (R12049, EC 2.3.1.-). Catalysed by acyl carrier protein: XC_3226, XC_4101.
* Indoleglycerol phosphate <=> Indole. Indoleglycerol phosphate <=> Indole + D-Glyceraldehyde 3-phosphate (R02340, EC 4.2.1.20). Catalysed by tryptophan synthase alpha chain: XC_1577; tryptophan synthase beta chain: XC_1575.
* Acetate <=> Acetyl-CoA. ATP + Acetate + CoA <=> AMP + Diphosphate + Acetyl-CoA (R00235, EC 6.2.1.1). Catalysed by acetyl-CoA synthetase: XC_4149.
* L-Gulonate <=> L-Gulono-1,4-lactone. L-Gulono-1,4-lactone + H2O <=> L-Gulonate (R02933, EC 3.1.1.17). Catalysed by gluconolactonase: XC_0553, XC_4205.
* 5,10-Methylenetetrahydrofolate <=> 5-Methyltetrahydrofolate. 5-Methyltetrahydrofolate + NAD+ <=> 5,10-Methylenetetrahydrofolate + NADH + H+ (R07168, EC 1.5.1.54). Catalysed by methylenetetrahydrofolate reductase (NADH): XC_0326, XC_3496.
* Thiamin monophosphate <=> Thiamine. Thiamin monophosphate + H2O <=> Thiamine + Orthophosphate (R02135, EC 3.1.3.1, 3.1.3.100). Catalysed by alkaline phosphatase: XC_1519; ribosome biogenesis GTPase / thiamine phosphate phosphatase: XC_0802.
* 2-trans,6-trans-Farnesal <=> Farnesoic acid. 2-trans,6-trans-Farnesal + NAD+ + H2O <=> Farnesoic acid + NADH + H+ (R08146, EC 1.2.1.3). Catalysed by aldehyde dehydrogenase (NAD+): XC_3421.
* L-Threonine <=> 2-Oxobutanoate. L-Threonine <=> 2-Oxobutanoate + Ammonia (R00996, EC 4.3.1.19). Catalysed by threonine dehydratase: XC_0391, XC_0838.
* (Gal)1 (GlcNAc)2 (S)1 <=> (Gal)1 (GlcNAc)1 (S)1. G13074 + H2O <=> G01391 + N-Acetyl-D-glucosamine (R07809, EC 3.2.1.52). Catalysed by hexosaminidase: XC_1219.
* (Gal)1 (GlcNAc)2 (S)2 <=> (Gal)1 (GlcNAc)1 (S)1. G13073 + H2O <=> G01391 + N-Acetyl-D-glucosamine 6-sulfate (R07810, EC 3.2.1.52). Catalysed by hexosaminidase: XC_1219.
* L-Cystathionine <=> L-Cysteine. L-Cystathionine + H2O <=> L-Cysteine + Ammonia + 2-Oxobutanoate (R01001, EC 4.4.1.1). Catalysed by cystathionine gamma-lyase: XC_3635.
* L-Tryptophan <=> 7-Chloro-L-tryptophan. L-Tryptophan + FADH2 + Cl- + Oxygen + H+ <=> 7-Chloro-L-tryptophan + FAD + 2 H2O (R09570, EC 1.14.19.9). Catalysed by tryptophan 7-halogenase: XC_1287, XC_4056, XC_4225.
* 7,8-Dihydroneopterin 3'-triphosphate <=> 6-Pyruvoyltetrahydropterin. 7,8-Dihydroneopterin 3'-triphosphate <=> 6-Pyruvoyltetrahydropterin + Triphosphate (R04286, EC 4.2.3.12). Catalysed by 6-pyruvoyltetrahydropterin/6-carboxytetrahydropterin synthase: XC_3644.
* Ammonia <=> L-Glutamine. ATP + L-Glutamate + Ammonia <=> ADP + Orthophosphate + L-Glutamine (R00253, EC 6.3.1.2). Catalysed by glutamine synthetase: XC_0194, XC_1768, XC_1770.
* (2R)-3-Sulfolactate <=> 3-Sulfopyruvate. (2R)-3-Sulfolactate + NAD+ <=> 3-Sulfopyruvate + NADH + H+ (R07136, EC 1.1.1.37). Catalysed by malate dehydrogenase: XC_3307.
* N-Acetylornithine <=> L-Ornithine. N-Acetylornithine + H2O <=> Acetate + L-Ornithine (R00669, EC 3.5.1.16). Catalysed by acetylornithine deacetylase: XC_1872.
* L-Arginine <=> L-Ornithine + Urea. L-Arginine + H2O <=> L-Ornithine + Urea (R00551, EC 3.5.3.1). Catalysed by arginase: XC_4015.
* 3-Oxopropanoate <=> Acetyl-CoA. 3-Oxopropanoate + CoA + NAD+ <=> Acetyl-CoA + CO2 + NADH + H+ (R00705, EC 1.2.1.18, 1.2.1.27). Catalysed by malonate-semialdehyde dehydrogenase (acetylating) / methylmalonate-semialdehyde dehydrogenase: XC_2981.
* 3-Oxopropanoate <=> Acetyl-CoA. 3-Oxopropanoate + CoA + NADP+ <=> Acetyl-CoA + CO2 + NADPH + H+ (R00706, EC 1.2.1.18). Catalysed by malonate-semialdehyde dehydrogenase (acetylating) / methylmalonate-semialdehyde dehydrogenase: XC_2981.
* (GalNAc)2 (GlcA)1 (S)1 <=> DWA-2. G13043 + H2O <=> DWA-2 + N-Acetylgalactosamine (R07824, EC 3.2.1.35). Catalysed by hyaluronoglucosaminidase: XC_2155.
* D-Galacturonate <=> D-Tagaturonate (R01983, EC 5.3.1.12). Catalysed by glucuronate isomerase: XC_4209.
* Acetoacetate <=> (R)-3-Hydroxybutanoate. (R)-3-Hydroxybutanoate + NAD+ <=> Acetoacetate + NADH + H+ (R01361, EC 1.1.1.30). Catalysed by 3-hydroxybutyrate dehydrogenase: XC_1956.
* 1-Dephospho-KDO2-lipid A <=> 1-PEtN-KDO2-lipid A. Phosphatidylethanolamine + 1-Dephospho-KDO2-lipid A <=> Diacylglycerol + 1-PEtN-KDO2-lipid A (R12202, EC 2.7.8.43). Catalysed by lipid A ethanolaminephosphotransferase: XC_3129.
* 4'-Dephosphorylated 1-PEtN-KDO-lipid A <=> H. pylori KDO-lipid A. 4'-Dephosphorylated 1-PEtN-KDO-lipid A + H2O <=> H. pylori KDO-lipid A + (R)-3-(Tetradecanoyloxy)hexadecanoic acid (R12204, EC 3.1.1.-). Catalysed by lipid A 3-O-deacylase: XC_0709.
* L-Serine <=> Pyruvate. L-Serine <=> Pyruvate + Ammonia (R00220, EC 4.3.1.17, 4.3.1.19). Catalysed by L-serine dehydratase: XC_1255; threonine dehydratase: XC_0391, XC_0838.
* 3-Aminopropanal <=> beta-Alanine. 3-Aminopropanal + NAD+ + H2O <=> beta-Alanine + NADH + H+ (R00904, EC 1.2.1.3). Catalysed by aldehyde dehydrogenase (NAD+): XC_3421.
* 8-Amino-7-(carboxyamino)nonanoate <=> Dethiobiotin. 8-Amino-7-(carboxyamino)nonanoate + ATP <=> Dethiobiotin + ADP + Orthophosphate (R12934, EC 6.3.3.3). Catalysed by dethiobiotin synthetase: XC_3646.
* D-Glucose 1-phosphate <=> CDP-glucose. CTP + D-Glucose 1-phosphate <=> Diphosphate + CDP-glucose (R00956, EC 2.7.7.33). Catalysed by glucose-1-phosphate cytidylyltransferase: XC_2169.
* L-Histidine <=> Hercynine. L-Histidine + 3 S-Adenosyl-L-methionine + H+ <=> Hercynine + 3 S-Adenosyl-L-homocysteine (R01169, EC 2.1.1.44). Catalysed by L-histidine Nalpha-methyltransferase: XC_0177.
* 1D-myo-Inositol 3-phosphate <=> myo-Inositol. 1D-myo-Inositol 3-phosphate + H2O <=> myo-Inositol + Orthophosphate (R01187, EC 3.1.3.25). Catalysed by myo-inositol-1(or 4)-monophosphatase: XC_1838.
* L-Arginine <=> Agmatine. L-Arginine <=> Agmatine + CO2 (R00566, EC 4.1.1.19). Catalysed by arginine decarboxylase: XC_3953.
* gamma-L-Glutamylputrescine <=> gamma-Glutamyl-gamma-aminobutyraldehyde. gamma-L-Glutamylputrescine + H2O + Oxygen <=> gamma-Glutamyl-gamma-aminobutyraldehyde + Ammonia + Hydrogen peroxide (R07415, EC 1.4.3.-). Catalysed by gamma-glutamylputrescine oxidase: XC_1767.
* 6-Phospho-D-gluconate <=> 2-Dehydro-3-deoxy-6-phospho-D-gluconate. 6-Phospho-D-gluconate <=> 2-Dehydro-3-deoxy-6-phospho-D-gluconate + H2O (R02036, EC 4.2.1.12). Catalysed by phosphogluconate dehydratase: XC_1974.
* (S)-Malate <=> Pyruvate + CO2. (S)-Malate + NADP+ <=> Pyruvate + CO2 + NADPH + H+ (R00216, EC 1.1.1.40). Catalysed by malate dehydrogenase (oxaloacetate-decarboxylating)(NADP+): XC_0821.
* D-Galactose <=> alpha-D-Galactose (R10619, EC 5.1.3.3). Catalysed by aldose 1-epimerase: XC_3050.
* 2-Oxo-2,3-dihydrofuran-5-acetate <=> 3-Oxoadipate. 2-Oxo-2,3-dihydrofuran-5-acetate + H2O <=> 3-Oxoadipate (R02991, EC 3.1.1.24). Catalysed by 3-oxoadipate enol-lactonase: XC_0382.
* sn-Glycerol 3-phosphate <=> 1-Acyl-sn-glycerol 3-phosphate. sn-Glycerol 3-phosphate + Acyl-CoA <=> 1-Acyl-sn-glycerol 3-phosphate + CoA (R00851, EC 2.3.1.15). Catalysed by glycerol-3-phosphate O-acyltransferase: XC_4220.
* 1-Acyl-sn-glycerol 3-phosphate <=> Phosphatidate. Phosphatidate + CoA <=> 1-Acyl-sn-glycerol 3-phosphate + Acyl-CoA (R02241, EC 2.3.1.51). Catalysed by 1-acyl-sn-glycerol-3-phosphate acyltransferase: XC_4099.
* (S)-1-Pyrroline-5-carboxylate <=> L-Proline. L-Proline + NAD+ <=> (S)-1-Pyrroline-5-carboxylate + NADH + H+ (R01248, EC 1.5.1.2). Catalysed by pyrroline-5-carboxylate reductase: XC_1356.
* 3-(Methylthio)propanoyl-CoA <=> 3-(Methylthio)acryloyl-CoA. 3-(Methylthio)propanoyl-CoA + Acceptor <=> 3-(Methylthio)acryloyl-CoA + Reduced acceptor (R11130, EC 1.3.99.41). Catalysed by 3-(methylsulfanyl)propanoyl-CoA dehydrogenase: XC_1680.
* Prephenate <=> 3-(4-Hydroxyphenyl)pyruvate. Prephenate + NAD+ <=> 3-(4-Hydroxyphenyl)pyruvate + CO2 + NADH + H+ (R01728, EC 1.3.1.12). Catalysed by prephenate dehydrogenase: XC_2760.
* Succinate semialdehyde <=> Succinate. Succinate semialdehyde + NAD+ + H2O <=> Succinate + NADH + H+ (R00713, EC 1.2.1.16). Catalysed by succinate-semialdehyde dehydrogenase / glutarate-semialdehyde dehydrogenase: XC_1780.
* Succinate semialdehyde <=> Succinate. Succinate semialdehyde + NADP+ + H2O <=> Succinate + NADPH + H+ (R00714, EC 1.2.1.16, 1.2.1.79). Catalysed by succinate-semialdehyde dehydrogenase / glutarate-semialdehyde dehydrogenase: XC_1780.
* Prephenate <=> L-Arogenate. Oxaloacetate + L-Arogenate <=> L-Aspartate + Prephenate (R01731, EC 2.6.1.57). Catalysed by aromatic-amino-acid transaminase: XC_0100.
* Benzaldehyde <=> Benzoate. Benzaldehyde + NAD+ + H2O <=> Benzoate + NADH + H+ (R01419, EC 1.2.1.28). Catalysed by benzaldehyde dehydrogenase (NAD): XC_0366.
* L-Ornithine <=> D-Ornithine (R00672, EC 5.1.1.10). Catalysed by amino-acid racemase: XC_2451.
* L-Arogenate <=> L-Phenylalanine. L-Arogenate <=> L-Phenylalanine + H2O + CO2 (R00691, EC 4.2.1.51, 4.2.1.91). Catalysed by cyclohexadienyl dehydratase: XC_0623; chorismate mutase / prephenate dehydratase: XC_2644.
* O-Acetyl-L-serine + Hydrogen sulfide <=> L-Cysteine. O-Acetyl-L-serine + Hydrogen sulfide <=> L-Cysteine + Acetate (R00897, EC 2.5.1.47). Catalysed by cysteine synthase: XC_0982, XC_3655.
* N-Acylsphingosine <=> Glucosylceramide. UDP-glucose + N-Acylsphingosine <=> UDP + Glucosylceramide (R01497, EC 2.4.1.80). Catalysed by ceramide glucosyltransferase: XC_1675.
* Methanol <=> Formaldehyde. Methanol + 2 Ferricytochrome cL <=> Formaldehyde + 2 Ferrocytochrome cL + 2 H+ (R01146, EC 1.1.2.10). Catalysed by lanthanide-dependent methanol dehydrogenase: XC_0679.
* Starch <=> D-Glucose 1-phosphate. Starch + Orthophosphate <=> Amylose + D-Glucose 1-phosphate (R02111, EC 2.4.1.1). Catalysed by 4-alpha-glucanotransferase: XC_0424.
* D-Glucose 1-phosphate <=> D-Glucose 6-phosphate (R08639, EC 5.4.2.2). Catalysed by phosphomannomutase / phosphoglucomutase: phosphoglucomutase, XC_3941.
* Hexadecanoic acid <=> Palmitoyl-CoA. ATP + Hexadecanoic acid + CoA <=> AMP + Palmitoyl-CoA + Diphosphate (R01280, EC 6.2.1.3). Catalysed by long-chain-fatty-acid---CoA ligase: XC_2331.
* Ubiquinone + NADH + H+ => Ubiquinol + NAD+. Ubiquinone + NADH + H+ + 4 H+ <=> Ubiquinol + NAD+ + 4 H+ (R11945, EC 7.1.1.2). Catalysed by NADH-quinone oxidoreductase subunit A: XC_1589; NADH-quinone oxidoreductase subunit B: XC_1590; NADH-quinone oxidoreductase subunit C: XC_1591; NADH-quinone oxidoreductase subunit D: XC_1592; NADH-quinone oxidoreductase subunit E: XC_1593; NADH-quinone oxidoreductase subunit F: XC_1594; NADH-quinone oxidoreductase subunit G: XC_1595; NADH-quinone oxidoreductase subunit H: XC_1596; NADH-quinone oxidoreductase subunit I: XC_1597; NADH-quinone oxidoreductase subunit J: XC_1598; NADH-quinone oxidoreductase subunit K: XC_1599; NADH-quinone oxidoreductase subunit L: XC_1600; NADH-quinone oxidoreductase subunit M: XC_1601; NADH-quinone oxidoreductase subunit N: XC_1602.
* D-Ribose 5-phosphate <=> 5-Phospho-alpha-D-ribose 1-diphosphate. ATP + D-Ribose 5-phosphate <=> AMP + 5-Phospho-alpha-D-ribose 1-diphosphate (R01049, EC 2.7.6.1). Catalysed by ribose-phosphate pyrophosphokinase: XC_3358.
* 2-Oxoadipate <=> Glutaryl-CoA. 2-Oxoadipate + CoA + NAD+ <=> Glutaryl-CoA + CO2 + NADH + H+ (R01933, EC 1.2.1.-). Catalysed by dihydrolipoyl dehydrogenase: XC_2751, XC_3689; 2-oxoglutarate dehydrogenase E2 component (dihydrolipoamide succinyltransferase): XC_2750.
* Malonyl-[acyl-carrier protein] + Hexadecanoyl-[acp] <=> 3-Oxostearoyl-[acp]. Hexadecanoyl-[acp] + Malonyl-[acyl-carrier protein] <=> 3-Oxostearoyl-[acp] + Acyl-carrier protein + CO2 (R07762, EC 2.3.1.179, 2.3.1.41). Catalysed by 3-oxoacyl-[acyl-carrier-protein] synthase I: XC_3652, XC_4087; 3-oxoacyl-[acyl-carrier-protein] synthase II: XC_3225.
* 3-Oxostearoyl-[acp] <=> (3R)-3-Hydroxyoctadecanoyl-[acyl-carrier protein]. 3-Oxostearoyl-[acp] + NADPH + H+ <=> (3R)-3-Hydroxyoctadecanoyl-[acyl-carrier protein] + NADP+ (R07763, EC 1.1.1.100). Catalysed by 3-oxoacyl-[acyl-carrier protein] reductase: XC_0396, XC_3227, XC_4092.
* (3R)-3-Hydroxyoctadecanoyl-[acyl-carrier protein] <=> (2E)-Octadecenoyl-[acp]. (3R)-3-Hydroxyoctadecanoyl-[acyl-carrier protein] <=> (2E)-Octadecenoyl-[acp] + H2O (R07764, EC 2.3.1.-, 4.2.1.-). Catalysed by 3-hydroxyacyl-[acyl-carrier-protein] dehydratase: XC_2876.
* Retinol <=> Retinal. Retinol + NAD+ <=> Retinal + NADH + H+ (R02124, EC 1.1.1.1). Catalysed by S-(hydroxymethyl)glutathione dehydrogenase / alcohol dehydrogenase: XC_0686, XC_0775.
* CoA <=> Acyl-carrier protein. CoA + Apo-[acyl-carrier protein] <=> Adenosine 3',5'-bisphosphate + Acyl-carrier protein (R01625, EC 2.7.8.-). Catalysed by 4'-phosphopantetheinyl transferase: XC_4132.
* Pantetheine 4'-phosphate <=> Dephospho-CoA. Dephospho-CoA + H2O <=> Pantetheine 4'-phosphate + AMP (R03036, EC 3.6.1.9). Catalysed by nucleoside triphosphate diphosphatase: XC_1228.
* Acetoacetyl-CoA <=> Acetoacetate. Succinyl-CoA + Acetoacetate <=> Succinate + Acetoacetyl-CoA (R00410, EC 2.8.3.5). Catalysed by 3-oxoacid CoA-transferase subunit A: XC_3607; 3-oxoacid CoA-transferase subunit B: XC_3606.
* (S)-3-Hydroxybutanoyl-CoA <=> (R)-3-Hydroxybutanoyl-CoA (R03276, EC 5.1.2.3). Catalysed by 3-hydroxyacyl-CoA dehydrogenase / enoyl-CoA hydratase / 3-hydroxybutyryl-CoA epimerase: XC_2975.
* (R)-3-Hydroxybutanoyl-CoA <=> Poly-beta-hydroxybutyrate. n (R)-3-Hydroxybutanoyl-CoA <=> Poly-beta-hydroxybutyrate + n CoA (R04254, EC 2.3.1.304). Catalysed by poly[(R)-3-hydroxyalkanoate] polymerase subunit PhaC: XC_1959; poly[(R)-3-hydroxyalkanoate] polymerase subunit PhaE: XC_1958.
* Poly-beta-hydroxybutyrate <=> (R)-3-((R)-3-Hydroxybutanoyloxy)butanoate. Poly-beta-hydroxybutyrate + H2O <=> Poly[(R)-3-hydroxybutanoate]x + (R)-3-((R)-3-Hydroxybutanoyloxy)butanoate (R05118, EC 3.1.1.75). Catalysed by poly(3-hydroxybutyrate) depolymerase: XC_2885.
* Crotonoyl-CoA <=> Butanoyl-CoA. Butanoyl-CoA + NAD+ <=> Crotonoyl-CoA + NADH + H+ (R01171, EC 1.3.1.44). Catalysed by enoyl-[acyl-carrier protein] reductase / trans-2-enoyl-CoA reductase (NAD+): XC_0119.
* 3-Oxopropanoate <=> beta-Alanine. L-Alanine + 3-Oxopropanoate <=> Pyruvate + beta-Alanine (R00907, EC 2.6.1.18). Catalysed by beta-alanine--pyruvate transaminase: XC_1759.
* Propanoyl-CoA <=> 2-Methylacetoacetyl-CoA. Propanoyl-CoA + Acetyl-CoA <=> CoA + 2-Methylacetoacetyl-CoA (R00927, EC 2.3.1.16). Catalysed by acetyl-CoA acyltransferase: XC_2206.
